A KEGG organism pathway
Organism: Gardnerella vaginalis ATCC 14019 (Prokaryotes > Bacteria > Actinomycetota > Gardnerella)
Derived from the reference map by orthology, which does not show that the pathway is active here.

Reactions:
- Biotin => Biotinyl-5'-AMP. ATP + Biotin <=> Diphosphate + Biotinyl-5'-AMP (R01074, EC 6.3.4.15). Catalysed by BirA family transcriptional regulator, biotin operon repressor / biotin---[acetyl-CoA-carboxylase] ligase: HMPREF0421_20364.
- Biotinyl-5'-AMP => Holo-[carboxylase]. Biotinyl-5'-AMP + Apo-[carboxylase] <=> AMP + Holo-[carboxylase] (R05145, EC 6.3.4.15). Catalysed by BirA family transcriptional regulator, biotin operon repressor / biotin---[acetyl-CoA-carboxylase] ligase: HMPREF0421_20364.

The pathway described above: Biotin metabolism - Gardnerella vaginalis ATCC 14019
KEGG pathway gvg00780
Class: Metabolism > Metabolism of cofactors and vitamins
